SRR9205586.asm1 (Gibbons-Lab/2021_microbiome_course_data): Xenobiotic tolerance
Organism: an organism or community that the file does not name
11 reactions and 5 genes.
The model file names no subsystems; reactions are grouped by the subsystem or pathway that their identifiers have in BiGG, VMH, KEGG or MetaCyc, so a group may be only a fragment of its pathway.

1. TNT nitroreductase 4 Hydroxylamino 2 6 dinitrotoluene (TNTR1)
   H+ + 2 Nicotinamide adenine dinucleotide phosphate - reduced + 2 4 6 Trinitrotoluene => 4 Hydroxylamino 2 6 dinitrotoluene + H2O + 2 Nicotinamide adenine dinucleotide phosphate  (cytosol)
   Genes: k141_28_133 or k141_45_61

2. 2 4 6 dinitrotoluene meisenheimer dihydrideTNT derived hydroxylamines condensation (TNTHAC1)
   4 Hydroxylamino 2 6 dinitrotoluene + 2 4 6 trinitrotoluene Meisenheimer dihydride complex => N N bis 3 5 dinitrotolyl amine + H2O + Nitrite  (cytosol)
   Genes: none (spontaneous)

3. N N bis 3 5 dinitrotolyl  amine extrusion pump (DNTAep)
   N N bis 3 5 dinitrotolyl amine [cytosol] + H+ [periplasm] => N N bis 3 5 dinitrotolyl amine [extracellular space] + H+ [cytosol]
   Genes: k141_0_12 and k141_39_26 and k141_76_29

4. TNT nitroreductase 4 Hydroxylamino 2 6 dinitrotoluene (TNTR1x)
   H+ + 2 Nicotinamide adenine dinucleotide - reduced + 2 4 6 Trinitrotoluene => 4 Hydroxylamino 2 6 dinitrotoluene + H2O + 2 Nicotinamide adenine dinucleotide  (cytosol)
   Genes: k141_28_133

5. TNT nitroreductase 2 Hydroxylamino 4 6 dinitrotoluene (TNTR2)
   H+ + 2 Nicotinamide adenine dinucleotide phosphate - reduced + 2 4 6 Trinitrotoluene => 2 Hydroxylamino 4 6 dinitrotoluene + H2O + 2 Nicotinamide adenine dinucleotide phosphate  (cytosol)
   Genes: k141_28_133

6. 2 4 6 dinitrotoluene meisenheimer dihydrideTNT derived hydroxylamines condensation (TNTHAC2)
   2 Hydroxylamino 4 6 dinitrotoluene + 2 4 6 trinitrotoluene Meisenheimer dihydride complex => N 2 methyl 3 5 dinitrophenyl 4 methyl 3 5 dinitroaniline + H2O + Nitrite  (cytosol)
   Genes: none (spontaneous)

7. N  2 methyl 3 5 dinitrophenyl  4 methyl 3 5 dinitroaniline extrusion pump (MDNTHAep)
   N 2 methyl 3 5 dinitrophenyl 4 methyl 3 5 dinitroaniline [cytosol] + H+ [periplasm] => N 2 methyl 3 5 dinitrophenyl 4 methyl 3 5 dinitroaniline [extracellular space] + H+ [cytosol]
   Genes: k141_0_12 and k141_39_26 and k141_76_29

8. TNT nitroreductase 2 Hydroxylamino 4 6 dinitrotoluene (TNTR2x)
   H+ + 2 Nicotinamide adenine dinucleotide - reduced + 2 4 6 Trinitrotoluene => 2 Hydroxylamino 4 6 dinitrotoluene + H2O + 2 Nicotinamide adenine dinucleotide  (cytosol)
   Genes: k141_28_133

9. TNT nitroreductase Meisenheimer monohydride complex forming (TNTR3)
   H+ + Nicotinamide adenine dinucleotide phosphate - reduced + 2 2 4 6 Trinitrotoluene => Nicotinamide adenine dinucleotide phosphate + 2 2 4 6 Trinitrotoluene Meisenheimer monohydride complex  (cytosol)

10. TNT nitroreductase Meisenheimer dihydride complex forming (TNTR4)
   H+ + Nicotinamide adenine dinucleotide phosphate - reduced + 2 2 4 6 Trinitrotoluene Meisenheimer monohydride complex => Nicotinamide adenine dinucleotide phosphate + 2 2 4 6 trinitrotoluene Meisenheimer dihydride complex  (cytosol)

11. 2 4 6 trinitrotoluene extrusion pump (TNTep)
   H+ [periplasm] + 2 4 6 Trinitrotoluene [cytosol] => H+ [cytosol] + 2 4 6 Trinitrotoluene [extracellular space]
   Genes: k141_0_12 and k141_39_26 and k141_76_29

Genes: k141_0_12, k141_39_26, k141_76_29, k141_28_133, k141_45_61